azospira_genomic (mishakula-group/community_sampling): L-rhamnose degradation II
Organism: an organism or community that the file does not name
4 reactions and 4 genes.
The model file names no subsystems; reactions are grouped by the subsystem or pathway that their identifiers have in BiGG, VMH, KEGG or MetaCyc, so a group may be only a fragment of its pathway.

- H2O0 [oryzae_c] + NAD0 [oryzae_c] + 2-Oxopropanal0 [oryzae_c] + 0.01 oryzae_rxn00149_oryzae_c0_oryzae_c upper bound [fraction_reaction] → 2 H+0 [oryzae_c] + Pyruvate0 [oryzae_c] + NADH0 [oryzae_c]. pyruvaldehyde:NAD+ oxidoreductase (EC 1.2.1.22), encoded by oryzae_NC_016616_1_104455_103046 or oryzae_NC_016616_1_1524762_1526264 or oryzae_NC_016616_1_445448_444015. KEGG R00203; MetaNetX MNXR106430.
- NAD0 [oryzae_c] + L-Rhamnofuranose0 [oryzae_c] + 0.01 oryzae_rxn02770_oryzae_c0_oryzae_c upper bound [fraction_reaction] ⇌ H+0 [oryzae_c] + NADH0 [oryzae_c] + L-Rhamno-1,4-lactone0 [oryzae_c] + 0.01 oryzae_rxn02770_oryzae_c0_oryzae_c lower bound [fraction_reaction]. L-Rhamnofuranose:NAD+ 1-oxidoreductase (EC 1.1.1.173), encoded by oryzae_NC_016616_1_1707211_1707975. KEGG R03942; MetaNetX MNXR108543.
- NAD0 [oryzae_c] + L-Fucose0 [oryzae_c] + 0.01 oryzae_rxn14044_oryzae_c0_oryzae_c upper bound [fraction_reaction] ⇌ H+0 [oryzae_c] + NADH0 [oryzae_c] + L-Fucono-1,5-lactone0 [oryzae_c] + 0.01 oryzae_rxn14044_oryzae_c0_oryzae_c lower bound [fraction_reaction]. L-fucose:NAD+ 1-oxidoreductase (EC 1.1.1.173), encoded by oryzae_NC_016616_1_1707211_1707975. KEGG R08926; MetaNetX MNXR112417.
- H2O0 [oryzae_c] + NAD0 [oryzae_c] + L-Lactaldehyde0 [oryzae_c] + 0.01 oryzae_LCADi_oryzae_c upper bound [fraction_reaction] → 2 H+0 [oryzae_c] + NADH0 [oryzae_c] + L-Lactate0 [oryzae_c]. (S)-lactaldehyde:NAD+ oxidoreductase (EC 1.2.1.21), encoded by oryzae_NC_016616_1_104455_103046 or oryzae_NC_016616_1_1524762_1526264 or oryzae_NC_016616_1_445448_444015. KEGG R01446; MetaNetX MNXR101018.